A KEGG organism pathway
Organism: Streptomyces parvulus (Prokaryotes > Bacteria > Actinomycetota > Streptomyces)
Genes are placed on KEGG's reference pathway by orthology. The organism may not use every step.

Reaction sequence 1:
(1) Pyruvate => (S)-2-Acetolactate. (S)-2-Acetolactate + CO2 <=> 2 Pyruvate (R00226, EC 2.2.1.6). Catalysed by acetolactate synthase I/II/III large subunit: Spa2297_11710, Spa2297_11955, Spa2297_23325; acetolactate synthase I/III small subunit: Spa2297_23330.
(2) (S)-2-Acetolactate <=> 3-Hydroxy-3-methyl-2-oxobutanoic acid (R05071, EC 1.1.1.86). Catalysed by ketol-acid reductoisomerase: Spa2297_23335.
(3) 3-Hydroxy-3-methyl-2-oxobutanoic acid => (R)-2,3-Dihydroxy-3-methylbutanoate. (R)-2,3-Dihydroxy-3-methylbutanoate + NADP+ <=> 3-Hydroxy-3-methyl-2-oxobutanoic acid + NADPH + H+ (R04440, EC 1.1.1.86). Catalysed by ketol-acid reductoisomerase: Spa2297_23335.
* Alternative to steps 2-3: (S)-2-Acetolactate => (R)-2,3-Dihydroxy-3-methylbutanoate. (R)-2,3-Dihydroxy-3-methylbutanoate + NADP+ <=> (S)-2-Acetolactate + NADPH + H+ (R04439, EC 1.1.1.86). Catalysed by ketol-acid reductoisomerase: Spa2297_23335.
(4) (R)-2,3-Dihydroxy-3-methylbutanoate => 3-Methyl-2-oxobutanoic acid. (R)-2,3-Dihydroxy-3-methylbutanoate <=> 3-Methyl-2-oxobutanoic acid + H2O (R04441, EC 4.2.1.9). Catalysed by dihydroxy-acid dehydratase: Spa2297_18455.
(5) 3-Methyl-2-oxobutanoic acid <=> L-Valine. L-Valine + 2-Oxoglutarate <=> 3-Methyl-2-oxobutanoic acid + L-Glutamate (R01214, EC 2.6.1.42). Catalysed by branched-chain amino acid aminotransferase: Spa2297_05885, Spa2297_23375.
(6) New starting compound: 2-Oxobutanoate => (S)-2-Aceto-2-hydroxybutanoate. Pyruvate + 2-Oxobutanoate <=> (S)-2-Aceto-2-hydroxybutanoate + CO2 (R08648, EC 2.2.1.6). Catalysed by acetolactate synthase I/II/III large subunit: Spa2297_11710, Spa2297_11955, Spa2297_23325; acetolactate synthase I/III small subunit: Spa2297_23330.
(7) (S)-2-Aceto-2-hydroxybutanoate <=> (R)-3-Hydroxy-3-methyl-2-oxopentanoate (R05069, EC 1.1.1.86). Catalysed by ketol-acid reductoisomerase: Spa2297_23335.
(8) (R)-3-Hydroxy-3-methyl-2-oxopentanoate => (R)-2,3-Dihydroxy-3-methylpentanoate. (R)-2,3-Dihydroxy-3-methylpentanoate + NADP+ <=> (R)-3-Hydroxy-3-methyl-2-oxopentanoate + NADPH + H+ (R05068, EC 1.1.1.86). Catalysed by ketol-acid reductoisomerase: Spa2297_23335.
(9) (R)-2,3-Dihydroxy-3-methylpentanoate => (S)-3-Methyl-2-oxopentanoic acid. (R)-2,3-Dihydroxy-3-methylpentanoate <=> (S)-3-Methyl-2-oxopentanoic acid + H2O (R05070, EC 4.2.1.9). Catalysed by dihydroxy-acid dehydratase: Spa2297_18455.
(10) (S)-3-Methyl-2-oxopentanoic acid <=> L-Isoleucine. L-Isoleucine + 2-Oxoglutarate <=> (S)-3-Methyl-2-oxopentanoic acid + L-Glutamate (R02199, EC 2.6.1.42). Catalysed by branched-chain amino acid aminotransferase: Spa2297_05885, Spa2297_23375.

Reaction sequence 2:
(1) Oxaloacetate + Acetyl-CoA => Citrate. Citrate + CoA <=> Acetyl-CoA + H2O + Oxaloacetate (R00351, EC 2.3.3.1). Catalysed by citrate synthase: Spa2297_11565, Spa2297_14470, Spa2297_24710, Spa2297_24715.
(2) Citrate => Isocitrate. Citrate <=> cis-Aconitate + H2O (R01325, EC 4.2.1.3). Catalysed by aconitate hydratase: Spa2297_25225. Then: Isocitrate <=> cis-Aconitate + H2O (R01900, EC 4.2.1.3). Catalysed by aconitate hydratase: Spa2297_25225. Alternatively: Citrate <=> Isocitrate (R01324, EC 4.2.1.3). Catalysed by aconitate hydratase: Spa2297_25225.
(3) Isocitrate => 2-Oxoglutarate. Isocitrate + NADP+ <=> Oxalosuccinate + NADPH + H+ (R01899, EC 1.1.1.42). Catalysed by isocitrate dehydrogenase: Spa2297_28605. Then: Oxalosuccinate <=> 2-Oxoglutarate + CO2 (R00268, EC 1.1.1.42). Catalysed by isocitrate dehydrogenase: Spa2297_28605. Alternatively: Isocitrate + NADP+ <=> 2-Oxoglutarate + CO2 + NADPH + H+ (R00267, EC 1.1.1.42). Catalysed by isocitrate dehydrogenase: Spa2297_28605.

Reaction sequence 3:
(1) L-Glutamate => N-Acetyl-L-glutamate. Acetyl-CoA + L-Glutamate <=> CoA + N-Acetyl-L-glutamate (R00259, EC 2.3.1.1). Catalysed by amino-acid N-acetyltransferase: Spa2297_18320; glutamate N-acetyltransferase / amino-acid N-acetyltransferase: Spa2297_06080, Spa2297_33075; N-acetylglutamate synthase: Spa2297_21640.
(2) N-Acetyl-L-glutamate => N-Acetyl-L-glutamate 5-phosphate. ATP + N-Acetyl-L-glutamate <=> ADP + N-Acetyl-L-glutamate 5-phosphate (R02649, EC 2.7.2.8). Catalysed by acetylglutamate kinase: Spa2297_06075, Spa2297_33070.
(3) N-Acetyl-L-glutamate 5-phosphate => N-Acetyl-L-glutamate 5-semialdehyde. N-Acetyl-L-glutamate 5-semialdehyde + Orthophosphate + NADP+ <=> N-Acetyl-L-glutamate 5-phosphate + NADPH + H+ (R03443, EC 1.2.1.38). Catalysed by N-acetyl-gamma-glutamyl-phosphate reductase: Spa2297_06085, Spa2297_33080.
(4) N-Acetyl-L-glutamate 5-semialdehyde => N-Acetylornithine. N-Acetylornithine + 2-Oxoglutarate <=> N-Acetyl-L-glutamate 5-semialdehyde + L-Glutamate (R02283, EC 2.6.1.11). Catalysed by acetylornithine/N-succinyldiaminopimelate aminotransferase: Spa2297_06070, Spa2297_33065.
(5) N-Acetylornithine => L-Ornithine. N-Acetylornithine + L-Glutamate <=> L-Ornithine + N-Acetyl-L-glutamate (R02282, EC 2.3.1.35). Catalysed by glutamate N-acetyltransferase / amino-acid N-acetyltransferase: Spa2297_06080, Spa2297_33075.

Reaction sequence 4:
(1) 3-Methyl-2-oxobutanoic acid + Acetyl-CoA => alpha-Isopropylmalate. alpha-Isopropylmalate + CoA <=> Acetyl-CoA + 3-Methyl-2-oxobutanoic acid + H2O (R01213, EC 2.3.3.13). Catalysed by 2-isopropylmalate synthase: Spa2297_02900, Spa2297_10645, Spa2297_23405.
(2) alpha-Isopropylmalate => (2R,3S)-3-Isopropylmalate. alpha-Isopropylmalate <=> 2-Isopropylmaleate + H2O (R03968, EC 4.2.1.33). Catalysed by 3-isopropylmalate/(R)-2-methylmalate dehydratase large subunit: Spa2297_02895, Spa2297_23540; 3-isopropylmalate/(R)-2-methylmalate dehydratase small subunit: Spa2297_02890, Spa2297_23545. Then: (2R,3S)-3-Isopropylmalate <=> 2-Isopropylmaleate + H2O (R04001, EC 4.2.1.33). Catalysed by 3-isopropylmalate/(R)-2-methylmalate dehydratase large subunit: Spa2297_02895, Spa2297_23540; 3-isopropylmalate/(R)-2-methylmalate dehydratase small subunit: Spa2297_02890, Spa2297_23545.
(3) (2R,3S)-3-Isopropylmalate => 4-Methyl-2-oxopentanoate. (2R,3S)-3-Isopropylmalate + NAD+ <=> (2S)-2-Isopropyl-3-oxosuccinate + NADH + H+ (R04426, EC 1.1.1.85). Catalysed by 3-isopropylmalate dehydrogenase: Spa2297_02885, Spa2297_23370. Then: 4-Methyl-2-oxopentanoate + CO2 <=> (2S)-2-Isopropyl-3-oxosuccinate (R01652). Non-enzymatic.

Reaction sequence 5:
(1) L-Aspartate => 4-Phospho-L-aspartate. ATP + L-Aspartate <=> ADP + 4-Phospho-L-aspartate (R00480, EC 2.7.2.4). Catalysed by aspartate kinase: Spa2297_17745.
(2) 4-Phospho-L-aspartate => L-Aspartate 4-semialdehyde. L-Aspartate 4-semialdehyde + Orthophosphate + NADP+ <=> 4-Phospho-L-aspartate + NADPH + H+ (R02291, EC 1.2.1.11). Catalysed by aspartate-semialdehyde dehydrogenase: Spa2297_11185, Spa2297_17750.
(3) L-Aspartate 4-semialdehyde => L-2,4-Diaminobutanoate. L-Glutamate + L-Aspartate 4-semialdehyde <=> 2-Oxoglutarate + L-2,4-Diaminobutanoate (R06977, EC 2.6.1.76). Catalysed by diaminobutyrate-2-oxoglutarate transaminase: Spa2297_07440, Spa2297_24545.
(4) L-2,4-Diaminobutanoate => N(gamma)-Acetyldiaminobutyrate. L-2,4-Diaminobutanoate + Acetyl-CoA <=> N(gamma)-Acetyldiaminobutyrate + CoA (R06978, EC 2.3.1.178). Catalysed by L-2,4-diaminobutyric acid acetyltransferase: Spa2297_07435.
(5) N(gamma)-Acetyldiaminobutyrate => Ectoine. N(gamma)-Acetyldiaminobutyrate <=> H2O + Ectoine (R06979, EC 4.2.1.108). Catalysed by L-ectoine synthase: ectC (Spa2297_07445).

Reaction sequence 6 (genes listed for only part of it):
(1) L-2-Aminoadipate => LysW-gamma-L-alpha-aminoadipate. L-2-Aminoadipate + alpha-Aminoadipate carrier protein LysW + ATP <=> LysW-gamma-L-alpha-aminoadipate + ADP + Orthophosphate (R09775, EC 6.3.2.43). Catalysed by [lysine-biosynthesis-protein LysW]---L-2-aminoadipate ligase: Spa2297_32325.
(2) LysW-gamma-L-alpha-aminoadipate => LysW-gamma-L-alpha-aminoadipyl 6-phosphate. LysW-gamma-L-alpha-aminoadipate + ATP <=> LysW-gamma-L-alpha-aminoadipyl 6-phosphate + ADP (R09776, EC 2.7.2.17). Catalysed by [amino group carrier protein]-L-2-aminoadipate/L-glutamate 6-kinase: Spa2297_32270.
(3) LysW-gamma-L-alpha-aminoadipyl 6-phosphate => LysW-gamma-L-alpha-aminoadipate 6-semialdehyde. LysW-gamma-L-alpha-aminoadipyl 6-phosphate + NADPH + H+ <=> LysW-gamma-L-alpha-aminoadipate 6-semialdehyde + NADP+ + Orthophosphate (R09777, EC 1.2.1.103). Catalysed by [amino group carrier protein]-6-phospho-L-2-aminoadipate/5-phospho-L-glutamate reductase: Spa2297_32275.
(4) LysW-gamma-L-alpha-aminoadipate 6-semialdehyde => LysW-gamma-L-lysine. Reaction R09778. No gene is listed for this step.
(5) LysW-gamma-L-lysine => L-Lysine. LysW-gamma-L-lysine + H2O <=> L-Lysine + alpha-Aminoadipate carrier protein LysW (R09779, EC 3.5.1.130). Catalysed by [amino group carrier protein]-lysine/ornithine hydrolase: Spa2297_32330.

Reaction sequence 7 (genes listed for only part of it):
(1) L-Glutamate => LysW-L-glutamate. Reaction R10929. No gene is listed for this step.
(2) LysW-L-glutamate => LysW-L-glutamyl 5-phosphate. LysW-L-glutamate + ATP <=> LysW-L-glutamyl 5-phosphate + ADP (R10930, EC 2.7.2.19). Catalysed by [amino group carrier protein]-L-2-aminoadipate/L-glutamate 6-kinase: Spa2297_32270.
(3) LysW-L-glutamyl 5-phosphate => LysW-L-glutamate 5-semialdehyde. LysW-L-glutamyl 5-phosphate + NADPH + H+ <=> LysW-L-glutamate 5-semialdehyde + NADP+ + Orthophosphate (R10931, EC 1.2.1.106). Catalysed by [amino group carrier protein]-6-phospho-L-2-aminoadipate/5-phospho-L-glutamate reductase: Spa2297_32275.
(4) LysW-L-glutamate 5-semialdehyde => LysW-L-ornithine. Reaction R10932. No gene is listed for this step.
(5) LysW-L-ornithine => L-Ornithine. LysW-L-ornithine + H2O <=> L-Ornithine + alpha-Aminoadipate carrier protein LysW (R10933, EC 3.5.1.132). Catalysed by [amino group carrier protein]-lysine/ornithine hydrolase: Spa2297_32330.

Reaction sequence 8 (genes listed for only part of it):
(1) Pyruvate => (R)-2-Methylmalate. Reaction R07399. No gene is listed for this step.
(2) (R)-2-Methylmalate => 2-Methylmaleate. (R)-2-Methylmalate <=> 2-Methylmaleate + H2O (R03896, EC 4.2.1.35). Catalysed by 3-isopropylmalate/(R)-2-methylmalate dehydratase large subunit: Spa2297_02895, Spa2297_23540; 3-isopropylmalate/(R)-2-methylmalate dehydratase small subunit: Spa2297_02890, Spa2297_23545.
(3) 2-Methylmaleate => D-erythro-3-Methylmalate. 2-Methylmaleate + H2O <=> D-erythro-3-Methylmalate (R03898, EC 4.2.1.35). Catalysed by 3-isopropylmalate/(R)-2-methylmalate dehydratase large subunit: Spa2297_02895, Spa2297_23540; 3-isopropylmalate/(R)-2-methylmalate dehydratase small subunit: Spa2297_02890, Spa2297_23545.
(4) D-erythro-3-Methylmalate => 2-Oxobutanoate. 2-Oxobutanoate + CO2 + NADH + H+ <=> D-erythro-3-Methylmalate + NAD+ (R00994, EC 1.1.1.85). Catalysed by 3-isopropylmalate dehydrogenase: Spa2297_02885, Spa2297_23370.

Further reactions:
* 2-Oxoglutarate <=> L-Glutamate. L-Alanine + 2-Oxoglutarate <=> Pyruvate + L-Glutamate (R00258, EC 2.6.1.2). Catalysed by alanine-synthesizing transaminase: Spa2297_21100, Spa2297_26360.
* Links 2-Oxoglutarate + L-Phenylalanine and L-Glutamate + Phenylpyruvate. L-Phenylalanine + 2-Oxoglutarate <=> Phenylpyruvate + L-Glutamate (R00694, EC 2.6.1.1). Catalysed by aspartate aminotransferase: Spa2297_19595.
* Links 2-Oxoglutarate + L-Tyrosine and L-Glutamate + 3-(4-Hydroxyphenyl)pyruvate. L-Tyrosine + 2-Oxoglutarate <=> 3-(4-Hydroxyphenyl)pyruvate + L-Glutamate (R00734, EC 2.6.1.1). Catalysed by aspartate aminotransferase: Spa2297_19595.
* 2-Oxoglutarate => Succinyl-CoA. 2 Reduced ferredoxin + Succinyl-CoA + CO2 + 2 H+ <=> 2 Oxidized ferredoxin + 2-Oxoglutarate + CoA (R01197, EC 1.2.7.11, 1.2.7.3). Catalysed by 2-oxoglutarate/2-oxoacid ferredoxin oxidoreductase subunit alpha: Spa2297_19425; 2-oxoglutarate/2-oxoacid ferredoxin oxidoreductase subunit beta: Spa2297_19420.
* 2-Oxoglutarate => Succinyl-CoA. 2-Oxoglutarate + CoA + NAD+ <=> Succinyl-CoA + CO2 + NADH + H+ (R08549, EC 1.2.1.105). Catalysed by dihydrolipoyl dehydrogenase: Spa2297_09010; multifunctional 2-oxoglutarate metabolism enzyme: kgd (Spa2297_22305).
* 2-Oxoadipate => Glutaryl-CoA. 2-Oxoadipate + CoA + NAD+ <=> Glutaryl-CoA + CO2 + NADH + H+ (R01933, EC 1.2.1.-). Catalysed by dihydrolipoyl dehydrogenase: Spa2297_09010.
* 2-Oxoadipate <=> L-2-Aminoadipate. L-2-Aminoadipate + 2-Oxoglutarate <=> 2-Oxoadipate + L-Glutamate (R01939, EC 2.6.1.39). Catalysed by 2-aminoadipate transaminase: Spa2297_18625.
* Pyruvate => Acetyl-CoA. Pyruvate + CoA + NAD+ <=> Acetyl-CoA + CO2 + NADH + H+ (R00209, EC 1.2.1.104). Catalysed by pyruvate dehydrogenase E1 component: Spa2297_09025, Spa2297_09975; dihydrolipoyl dehydrogenase: Spa2297_09010; pyruvate dehydrogenase E2 component (dihydrolipoyllysine-residue acetyltransferase): Spa2297_09015.
* Pyruvate => Acetyl-CoA. 2 Reduced ferredoxin + Acetyl-CoA + CO2 + 2 H+ <=> 2 Oxidized ferredoxin + Pyruvate + CoA (R01196, EC 1.2.7.11). Catalysed by 2-oxoglutarate/2-oxoacid ferredoxin oxidoreductase subunit alpha: Spa2297_19425; 2-oxoglutarate/2-oxoacid ferredoxin oxidoreductase subunit beta: Spa2297_19420.
* 3-Methyl-2-oxobutanoic acid => 2-Methylpropanoyl-CoA. 3-Methyl-2-oxobutanoic acid + CoA + NAD+ <=> 2-Methylpropanoyl-CoA + CO2 + NADH + H+ (R01210, EC 1.2.1.25). Catalysed by 2-oxoisovalerate dehydrogenase E1 component subunit alpha: Spa2297_16810, Spa2297_16885; 2-oxoisovalerate dehydrogenase E1 component subunit beta: Spa2297_16815, Spa2297_16890; dihydrolipoyl dehydrogenase: Spa2297_09010; 2-oxoisovalerate dehydrogenase E2 component (dihydrolipoyl transacylase): Spa2297_16820, Spa2297_16895.
* 2-Oxobutanoate <=> (S)-2-Aminobutanoate. (S)-2-Aminobutanoate + 2-Oxoglutarate <=> 2-Oxobutanoate + L-Glutamate (R10991, EC 2.6.1.42). Catalysed by branched-chain amino acid aminotransferase: Spa2297_05885, Spa2297_23375.
* (S)-3-Methyl-2-oxopentanoic acid => (S)-2-Methylbutanoyl-CoA. (S)-3-Methyl-2-oxopentanoic acid + CoA + NAD+ <=> (S)-2-Methylbutanoyl-CoA + CO2 + NADH + H+ (R03171, EC 1.2.1.25). Catalysed by 2-oxoisovalerate dehydrogenase E1 component subunit alpha: Spa2297_16810, Spa2297_16885; 2-oxoisovalerate dehydrogenase E1 component subunit beta: Spa2297_16815, Spa2297_16890; dihydrolipoyl dehydrogenase: Spa2297_09010; 2-oxoisovalerate dehydrogenase E2 component (dihydrolipoyl transacylase): Spa2297_16820, Spa2297_16895.
* Oxaloacetate <=> L-Aspartate. L-Aspartate + 2-Oxoglutarate <=> Oxaloacetate + L-Glutamate (R00355, EC 2.6.1.1). Catalysed by aspartate aminotransferase: Spa2297_19595.
* alpha-Isopropylmalate => (2R,3S)-3-Isopropylmalate. (2R,3S)-3-Isopropylmalate <=> alpha-Isopropylmalate (R10170, EC 4.2.1.33). Catalysed by 3-isopropylmalate/(R)-2-methylmalate dehydratase large subunit: Spa2297_02895, Spa2297_23540; 3-isopropylmalate/(R)-2-methylmalate dehydratase small subunit: Spa2297_02890, Spa2297_23545.
* (2R,3S)-3-Isopropylmalate => 4-Methyl-2-oxopentanoate. (2R,3S)-3-Isopropylmalate + NAD+ <=> 4-Methyl-2-oxopentanoate + CO2 + NADH + H+ (R10052, EC 1.1.1.85). Catalysed by 3-isopropylmalate dehydrogenase: Spa2297_02885, Spa2297_23370.
* 4-Methyl-2-oxopentanoate <=> L-Leucine. L-Leucine + 2-Oxoglutarate <=> 4-Methyl-2-oxopentanoate + L-Glutamate (R01090, EC 2.6.1.42). Catalysed by branched-chain amino acid aminotransferase: Spa2297_05885, Spa2297_23375.
* 4-Methyl-2-oxopentanoate => 3-Methylbutanoyl-CoA. 4-Methyl-2-oxopentanoate + CoA + NAD+ <=> 3-Methylbutanoyl-CoA + CO2 + NADH + H+ (R01651, EC 1.2.1.25). Catalysed by 2-oxoisovalerate dehydrogenase E1 component subunit alpha: Spa2297_16810, Spa2297_16885; 2-oxoisovalerate dehydrogenase E1 component subunit beta: Spa2297_16815, Spa2297_16890; dihydrolipoyl dehydrogenase: Spa2297_09010; 2-oxoisovalerate dehydrogenase E2 component (dihydrolipoyl transacylase): Spa2297_16820, Spa2297_16895.
* L-Alanine <=> Pyruvate. L-Alanine + Glyoxylate <=> Pyruvate + Glycine (R00369, EC 2.6.1.-). Catalysed by 2-aminoadipate transaminase: Spa2297_18625.
* 2-(2'-Methylthio)ethylmalic acid <=> 3-(2'-Methylthio)ethylmalic acid (R08620, EC 4.2.1.170). Catalysed by 3-isopropylmalate/(R)-2-methylmalate dehydratase large subunit: Spa2297_02895, Spa2297_23540.
* Links 2-Oxo-5-methylthiopentanoic acid and Homomethionine. 2-Oxo-5-methylthiopentanoic acid + L-Amino acid <=> Homomethionine + 2-Oxo acid (R08622, EC 2.6.1.-). Catalysed by branched-chain amino acid aminotransferase: Spa2297_05885, Spa2297_23375.
* 2-(3'-Methylthio)propylmalic acid <=> 3-(3'-Methylthio)propylmalic acid (R08624, EC 4.2.1.170). Catalysed by 3-isopropylmalate/(R)-2-methylmalate dehydratase large subunit: Spa2297_02895, Spa2297_23540.
* Links 2-Oxo-6-methylthiohexanoic acid and Dihomomethionine. 2-Oxo-6-methylthiohexanoic acid + L-Amino acid <=> Dihomomethionine + 2-Oxo acid (R08626, EC 2.6.1.-). Catalysed by branched-chain amino acid aminotransferase: Spa2297_05885, Spa2297_23375.
* 2-(4'-Methylthio)butylmalic acid <=> 3-(4'-Methylthio)butylmalic acid (R08628, EC 4.2.1.170). Catalysed by 3-isopropylmalate/(R)-2-methylmalate dehydratase large subunit: Spa2297_02895, Spa2297_23540.
* 2-(5'-Methylthio)pentylmalic acid <=> 3-(5'-Methylthio)pentylmalic acid (R08634, EC 4.2.1.170). Catalysed by 3-isopropylmalate/(R)-2-methylmalate dehydratase large subunit: Spa2297_02895, Spa2297_23540.
* 2-(6'-Methylthio)hexylmalic acid <=> 3-(6'-Methylthio)hexylmalic acid (R08641, EC 4.2.1.170). Catalysed by 3-isopropylmalate/(R)-2-methylmalate dehydratase large subunit: Spa2297_02895, Spa2297_23540.
* 2-(7'-Methylthio)heptylmalic acid <=> 3-(7'-Methylthio)heptylmalic acid (R08645, EC 4.2.1.170). Catalysed by 3-isopropylmalate/(R)-2-methylmalate dehydratase large subunit: Spa2297_02895, Spa2297_23540.

This pathway is 2-Oxocarboxylic acid metabolism - Streptomyces parvulus.
KEGG pathway spav01210
Class: Pathway map

Modules complete in this genome:
* Valine/isoleucine biosynthesis, pyruvate => valine / 2-oxobutanoate => isoleucine (M00019)
* Ornithine biosynthesis, glutamate => ornithine (M00028)
* Ectoine biosynthesis, aspartate => ectoine (M00033)
* Citrate cycle, first carbon oxidation, oxaloacetate => 2-oxoglutarate (M00010)
* Citrate cycle, second carbon oxidation, 2-oxoglutarate => oxaloacetate (M00011)
* Leucine biosynthesis, 2-oxoisovalerate => 2-oxoisocaproate (M00432)
* Pyruvate oxidation, pyruvate => acetyl-CoA (M00307)
